2702.157 (emmamglass/Gardnerella_Pangenome): Methane metabolism
Organism: Gardnerella vaginalis
3 reactions and 3 genes.
The model file names no subsystems; reactions are grouped by the subsystem or pathway that their identifiers have in BiGG, VMH, KEGG or MetaCyc, so a group may be only a fragment of its pathway.
Gene identifiers with a prefix, such as gva:HMPREF0424_0114, appear to be sequence matches in KEGG and can belong to other species.

reaction | equation | compartment | EC | gene rule | PMID
Fructose-Bisphosphate Aldolase, Putative | Glycerone-phosphate + Glyceraldehyde3-phosphate <-> D-fructose-1,6-bisphosphate | cytosol | 4.1.2.13 | gva:HMPREF0424_0114 | -
carbon-monoxide,water:ferredoxin oxidoreductase | CO2 + 3 H+ + Reducedferredoxin <-> CO + H2O + Oxidizedferredoxin | cytosol | 1.2.7.4 | cthm:CFE_0172 | -
5,10-methylenetetrahydromethanopterin:glycine hydroxymethyltransferase | H4MPT + L-Serine <-> 5,10-Methylenetetrahydromethanopterin + H2O + Glycine | cytosol | 2.1.2.-, 2.1.2.1 | emt:CPZ25_004365 | -

Genes: gva:HMPREF0424_0114, cthm:CFE_0172, emt:CPZ25_004365